Organism: Mus musculus
Category: Metabolic

Description
A triglyceride (TG, triacylglycerol, TAG, or triacylglyceride) is an ester derived from glycerol and three fatty acids. Triglycerides are the main constituents of body fat in humans and other animals, as well as vegetable fat. They are also present in the blood to enable the bidirectional transference of adipose fat and blood glucose from the liver, and are a major component of human skin oils (Wikipedia). De novo biosynthesis of triglycerides is also known as the phosphatidic acid pathway, and it is mainly associated with the liver and adipose tissue. All membrane-localized enzymes are coloured dark green in the image. First, dihydroxyacetone phosphate (or glycerone phosphate) from glycolysis is used by the cytosolic enzyme glycerol-3-phosphate dehydrogenase [NAD(+)] to synthesize sn-glycerol 3-phosphate. Second, the mitochondrial outer membrane enzyme glycerol-3-phosphate acyltransferase esterifies an acyl-group to the sn-1 position of sn-glycerol 3-phosphate to form 1-acyl-sn-glycerol 3-phosphate (lysophosphatidic acid or LPA). The next three steps are localized to the endoplasmic reticulum membrane. The enzyme 1-acyl-sn-glycerol-3-phosphate acyltransferase converts LPA into phosphatidic acid (1,2-diacyl-sn-glycerol 3-phosphate) by esterifying an acyl-group to the sn-2 position of the glycerol backbone. Next, magnesium-dependent phosphatidate phosphatase catalyzes the conversion of phosphatidic acid into diacylglycerol. Last, the enzyme diacylglycerol O-acyltransferase synthesizes triacylglycerol from diacylglycerol and a fatty acyl-CoA.

Proteins
Diacylglycerol O-acyltransferase 1 (Dgat1, Q9Z2A7); Glycerol-3-phosphate acyltransferase 1, mitochondrial (Gpam, Q61586); Phosphatidate phosphatase LPIN1 (Lpin1, Q91ZP3); 1-acyl-sn-glycerol-3-phosphate acyltransferase beta (Agpat2, Q8K3K7); Glycerol-3-phosphate dehydrogenase [NAD(+)], cytoplasmic (Gpd1, P13707)

Metabolites
Anteisoheneicosanoyl-CoA; Anteisopentacosanoyl-CoA; Coenzyme A; DG(20:0/a-21:0/0:0); Dihydroxyacetone phosphate; Eicosanoyl-CoA; Glycerol 3-phosphate; Hydrogen Ion; LPA(20:0/0:0); NAD; NADH; PA(20:0/a-21:0); Phosphate; TG(20:0/a-21:0/a-25:0); Water

Reactions and transport
1. NADH + Dihydroxyacetone phosphate + Hydrogen Ion => NAD + Glycerol 3-phosphate; catalyst: Glycerol-3-phosphate dehydrogenase [NAD(+)], cytoplasmic (Gpd1)
2. Eicosanoyl-CoA + Glycerol 3-phosphate => Coenzyme A + LPA(20:0/0:0); catalyst: Glycerol-3-phosphate acyltransferase 1, mitochondrial (Gpam)
3. Transport: LPA(20:0/0:0) [Mitochondrial Outer Membrane] => LPA(20:0/0:0) [Endoplasmic Reticulum Membrane]
4. LPA(20:0/0:0) + Anteisoheneicosanoyl-CoA => Coenzyme A + PA(20:0/a-21:0); catalyst: 1-acyl-sn-glycerol-3-phosphate acyltransferase beta (Agpat2)
5. Water + PA(20:0/a-21:0) => DG(20:0/a-21:0/0:0) + Phosphate; catalyst: Phosphatidate phosphatase LPIN1 (Lpin1)
6. Anteisopentacosanoyl-CoA + DG(20:0/a-21:0/0:0) => Coenzyme A + TG(20:0/a-21:0/a-25:0); catalyst: Diacylglycerol O-acyltransferase 1 (Dgat1)

Linked pathways
Glycolysis via Dihydroxyacetone phosphate

Pathway: De Novo Triacylglycerol Biosynthesis TG(20:0/a-21:0/a-25:0) (SMP0102021, PW103061)